EMBL GEMs Caulobacter crescentus CB15: Reactions with no subsystem
Organism: Caulobacter crescentus CB15
19 reactions and 13 genes.

reaction | equation | compartment | EC | gene rule | PMID
3 hydroxyacyl CoA dehydratase  3 hydroxydodecanoyl CoA | (S)-3-Hydroxydodecanoyl-CoA <-> H2O + Trans Dodec 2 enoyl CoA | cytosol | - | NP_419172.1 or NP_420622.1 | -
Glutaredoxin reductase | Glutaredoxin (oxidized) + 2 Reduced glutathione -> Glutaredoxin (reduced) + Oxidized glutathione | cytosol | 1.8.4.2 | NP_419646.1 or NP_421308.1 | -
SCYSSL | 2 Reduced glutathione + S-Sulfo-L-cysteine <-> L-Cysteine + Oxidized glutathione + H+ + Sulfite | cytosol | - | - | -
Biomass reaction | 0.000215957 10-Formyltetrahydrofolate + 0.497466 L-Alanine + 0.000215957 S-Adenosyl-L-methionine + 0.286451 L-Arginine + 0.233442 L-Asparagine + 0.233442 L-Aspartate + 52.4155 ATP + 0.00504062 Calcium + 0.00504062 Chloride + 0.000557809 Coenzyme A + 9.68419e-05 Co2+ + 0.129292 CTP + 0.000686609 Cu2+ + 0.0886878 L-Cysteine + 0.0253397 DATP + 0.0261638 DCTP + 0.0261638 DGTP + 0.0253397 DTTP + 0.000215957 Flavin adenine dinucleotide oxidized + 0.00650293 Fe2+ + 0.00756142 Fe3+ + 0.254849 L-Glutamine + 0.254849 L-Glutamate + 0.59329 Glycine + 0.208303 GTP + 47.0666 H2O + 0.0917461 L-Histidine + 0.281354 L-Isoleucine + 0.189029 Potassium + 0.436303 L-Leucine + 0.332324 L-Lysine + 0.148832 L-Methionine + 0.00840103 Magnesium + 0.000215957 5,10-Methylenetetrahydrofolate + 0.000669178 Mn2+ + 9.68419e-05 Menaquinol 8 + 0.00177318 Nicotinamide adenine dinucleotide + 0.000432883 Nicotinamide adenine dinucleotide phosphate + 0.179414 L-Phenylalanine + 0.214074 L-Proline + 0.000215957 Pyridoxal 5'-phosphate + 0.000215957 Riboflavin + 0.208977 L-Serine + 0.004201 Sulfate + 0.000215957 5,6,7,8-Tetrahydrofolate + 0.000215957 Thiamine diphosphate + 0.245675 L-Threonine + 0.0550478 L-Tryptophan + 0.133541 L-Tyrosine + 0.0968419 Undecaprenyl-diphospho-N-acetylmuramoyl-(N-acetylglucosamine)-L-ala-D-glu-meso-2,6-diaminopimeloyl-D-ala-D-ala + 0.139553 UTP + 0.409798 L-Valine + 0.000330231 Zinc -> 52.2462 ADP + 52.2462 H+ + 52.242 Phosphate + 0.749462 Diphosphate | cytosol | - | - | -
Glutathione peroxidase | Oxidized glutathione + 2 H2O <-> 2 Reduced glutathione + Hydrogen peroxide | extracellular space | - | NP_420538.1 | -
3 hydroxyacyl CoA dehydrogenase  acetoacetyl CoA | Acetoacetyl-CoA + H+ + Nicotinamide adenine dinucleotide - reduced <-> Nicotinamide adenine dinucleotide + S 3 Hydroxybutyryl CoA | cytosol | - | NP_419532.1 | -
3 hydroxyacyl CoA dehydratase  3 hydroxybutanoyl CoA | S 3 Hydroxybutyryl CoA <-> Crotonoyl-CoA + H2O | cytosol | - | NP_419172.1 or NP_420622.1 | -
HOPNTAL3 | 4-Hydroxy-2-oxopentanoate -> Acetaldehyde + Pyruvate | cytosol | 4.1.3.39 | - | -
L-alanine dehydrogenase | H+ + Nicotinamide adenine dinucleotide - reduced + Ammonium + Pyruvate -> L-Alanine + H2O + Nicotinamide adenine dinucleotide | cytosol | 1.4.1.1 | NP_422368.1 | -
IMP cyclohydrolase | 5-Formamido-1-(5-phospho-D-ribosyl)imidazole-4-carboxamide -> H2O + IMP | cytosol | 3.5.4.10 | NP_418905.1 | -
Acetohydroxy acid isomeroreductase | (S)-2-Acetolactate + H+ + Nicotinamide adenine dinucleotide phosphate - reduced -> (R)-2,3-Dihydroxy-3-methylbutanoate + Nicotinamide adenine dinucleotide phosphate | cytosol | 1.1.1.86 | NP_420923.1 | -
3-ketoacyl-CoA thiolase | 3-Oxohexanoyl-CoA + Coenzyme A -> Acetyl-CoA + Butanoyl-CoA | cytosol | 2.3.1.9 | NP_419596.1 or NP_419711.1 | -
3-ketoacyl-CoA thiolase | 3-Oxooctanoyl-CoA + Coenzyme A -> Acetyl-CoA + Hexanoyl-CoA (n-C6:0CoA) | cytosol | 2.3.1.9 | NP_419596.1 | -
3-ketoacyl-CoA thiolase | 3-Oxodecanoyl-CoA + Coenzyme A -> Acetyl-CoA + Octanoyl-CoA (n-C8:0CoA) | cytosol | 2.3.1.9 | NP_419596.1 | -
3-ketoacyl-CoA thiolase | 3-Oxododecanoyl-CoA + Coenzyme A -> Acetyl-CoA + Decanoyl-CoA (n-C10:0CoA) | cytosol | 2.3.1.9 | NP_419596.1 | -
3-ketoacyl-CoA thiolase | 3-Oxotetradecanoyl-CoA + Coenzyme A -> Acetyl-CoA + Dodecanoyl-CoA (n-C12:0CoA) | cytosol | 2.3.1.9 | NP_419596.1 | -
3-ketoacyl-CoA thiolase | 3-Oxohexadecanoyl-CoA + Coenzyme A -> Acetyl-CoA + Tetradecanoyl-CoA (n-C14:0CoA) | cytosol | 2.3.1.9 | NP_419596.1 | -
Phosphoglycerate kinase | 3-Phospho-D-glyceroyl phosphate + ADP <-> 3-Phospho-D-glycerate + ATP | cytosol | - | NP_422043.1 | -
Succinyldiaminopimelate transaminase | L-Glutamate + N-Succinyl-2-L-amino-6-oxoheptanedioate -> 2-Oxoglutarate + N-Succinyl-LL-2,6-diaminoheptanedioate | cytosol | 2.6.1.17 | NP_419402.1 | -